One subsystem of bin1 (pavan-kumar-s/community_modelling), a genome-scale metabolic model of an organism or community that the file does not name: 18 reactions and 10 genes.

1. ATP:pyruvate 2-O-phosphotransferase, EC 2.7.1.40
   H+ + ADP + Phosphoenolpyruvate → Pyruvate + ATP  (cytosol)
   Genes: NODE_1_1493765_1495159 or NODE_1_429451_428036

2. L-Alanine:2-oxoglutarate aminotransferase, EC 2.6.1.2
   2-Oxoglutarate + L-Alanine ⇌ Pyruvate + L-Glutamate  (cytosol)
   Genes: NODE_1_72245_71031

3. L-Aspartate:2-oxoglutarate aminotransferase, EC 2.6.1.1
   2-Oxoglutarate + L-Aspartate ⇌ L-Glutamate + Oxaloacetate  (cytosol)
   Genes: NODE_12_219050_217863 or NODE_7_51572_52762

4. L-Phenylalanine:2-oxoglutarate aminotransferase, EC 2.6.1.57
   2-Oxoglutarate + L-Phenylalanine ⇌ L-Glutamate + Phenylpyruvate  (cytosol)
   Genes: NODE_12_219050_217863 or NODE_7_51572_52762

5. L-Tyrosine:2-oxoglutarate aminotransferase, EC 2.6.1.57
   2-Oxoglutarate + L-Tyrosine ⇌ L-Glutamate + p-hydroxyphenylpyruvate  (cytosol)
   Genes: NODE_12_219050_217863 or NODE_7_51572_52762

6. L-Cysteine:2-oxoglutarate aminotransferase, EC 2.6.1.3
   2-Oxoglutarate + L-Cysteine ⇌ L-Glutamate + Mercaptopyruvate  (cytosol)
   Genes: NODE_12_219050_217863 or NODE_7_51572_52762

7. L-Cysteate:2-oxoglutarate aminotransferase, EC 2.6.1.1
   2-Oxoglutarate + L-Cysteate ⇌ L-Glutamate + 3-Sulfopyruvate  (cytosol)
   Genes: NODE_12_219050_217863 or NODE_7_51572_52762

8. 3-Sulfino-L-alanine:2-oxoglutarate aminotransferase, EC 2.6.1.1
   2-Oxoglutarate + 3-Sulfinoalanine ⇌ L-Glutamate + 3-Sulfinopyruvate  (cytosol)
   Genes: NODE_12_219050_217863 or NODE_7_51572_52762

9. L-erythro-4-Hydroxyglutamate:2-oxoglutarate aminotransferase, EC 2.6.1.1
   2-Oxoglutarate + (2S,4R)-2-amino-4-hydroxypentanedioate ⇌ L-Glutamate + (2R)-2-hydroxy-4-oxopentanedioate  (cytosol)
   Genes: NODE_12_219050_217863 or NODE_2_661905_661138 or NODE_5_65640_64897 or NODE_7_51572_52762

10. (S)-malate:NAD+ oxidoreductase, EC 1.1.1.37
   NAD + L-Malate ⇌ H+ + NADH + Oxaloacetate  (cytosol)
   Genes: NODE_2_751200_750325

11. alanine racemase, EC 5.1.1.1
   L-Alanine ⇌ D-Alanine  (cytosol)
   Genes: NODE_1_500970_502025 or NODE_7_50329_51372

12. GTP:pyruvate 2-O-phosphotransferase, EC 2.7.1.40
   H+ + Phosphoenolpyruvate + GDP → Pyruvate + GTP  (cytosol)
   Genes: NODE_1_1493765_1495159 or NODE_1_429451_428036

13. CTP:pyruvate 2-O-phosphotransferase, EC 2.7.1.40
   H+ + Phosphoenolpyruvate + CDP → Pyruvate + CTP  (cytosol)
   Genes: NODE_1_1493765_1495159 or NODE_1_429451_428036

14. UTP:pyruvate 2-O-phosphotransferase, EC 2.7.1.40
   H+ + UDP + Phosphoenolpyruvate → Pyruvate + UTP  (cytosol)
   Genes: NODE_1_1493765_1495159 or NODE_1_429451_428036

15. ITP:pyruvate 2-O-phosphotransferase, EC 2.7.1.40
   H+ + Phosphoenolpyruvate + IDP → Pyruvate + ITP  (cytosol)
   Genes: NODE_1_1493765_1495159 or NODE_1_429451_428036

16. dATP:pyruvate 2-O-phosphotransferase, EC 2.7.1.40
   H+ + Phosphoenolpyruvate + dADP → Pyruvate + dATP  (cytosol)
   Genes: NODE_1_1493765_1495159 or NODE_1_429451_428036

17. dGTP:pyruvate 2-O-phosphotransferase, EC 2.7.1.40
   H+ + Phosphoenolpyruvate + dGDP → Pyruvate + dGTP  (cytosol)
   Genes: NODE_1_1493765_1495159 or NODE_1_429451_428036

18. NTP:pyruvate O2-phosphotransferase, EC 2.7.1.40
   H+ + Phosphoenolpyruvate + NDP → Pyruvate + NTP  (cytosol)
   Genes: NODE_1_1493765_1495159 or NODE_1_429451_428036

Genes: NODE_1_1493765_1495159, NODE_1_429451_428036, NODE_1_72245_71031, NODE_2_751200_750325, NODE_12_219050_217863, NODE_7_51572_52762, NODE_1_500970_502025, NODE_7_50329_51372, NODE_2_661905_661138, NODE_5_65640_64897

Subsystem: anaerobic energy metabolism (invertebrates, cytosol)